One subsystem of Path2Models BMID000000141004, a genome-scale metabolic model of Corynebacterium pseudotuberculosis P54B96: 4 reactions and 4 genes.
The model assigns no subsystems; reactions are grouped by the KEGG pathway of their KEGG reaction, so a group may be only a fragment of its pathway. Arrows are two-way because the pipeline did not curate directions.

- L-cysteine zwitterion + [Enzyme]-cysteine <-> L-alanine zwitterion + [Enzyme]-S-sulfanylcysteine in the intracellular. L-cysteine:[ThiI] sulfurtransferase (EC 2.8.1.7), encoded by CpP54B96_0875 or CpP54B96_1107.
- H(+) + pyruvate + D-glyceraldehyde 3-phosphate <-> CO(2) + 1-deoxy-D-xylulose 5-phosphate(2-) in the intracellular. 1-Deoxy-D-xylulose-5-phosphate pyruvate-lyase (carboxylating) (EC 2.2.1.7), encoded by CpP54B96_1219.
- ATP + thiamine(1+) monophosphate(2-) <-> ADP + Thiamine diphosphate in the intracellular. ATP:thiamin-phosphate phosphotransferase (EC 2.7.4.16), encoded by CpP54B96_0928.
- H2O + Thiamine diphosphate <-> H(+) + thiamine(1+) monophosphate(2-) + phosphate in the intracellular. Thiamin diphosphate phosphohydrolase (EC 3.6.1.15), encoded by CpP54B96_0928.

Genes: CpP54B96_0928, CpP54B96_0875, CpP54B96_1107, CpP54B96_1219

Subsystem: Thiamine metabolism